One subsystem of RPMI_8226 (SysBioChalmers/EnzymeConstrained_humanModels), a genome-scale metabolic model of Homo sapiens: 14 reactions and 14 genes.

1. HMR_3991, EC 1.16.3.1
   4 Fe2+ + 4 H+ + O2 => 4 Fe3+ + 2 H2O  (extracellular)
   Genes: HPS3 or FXN or FTH1
   Evidence: PMID 16405854, 2154449, 9162052, 9722559

2. HMR_4657, EC 2.3.1.37
   2-amino-3-oxoadipate + H+ => 5-aminolevulinate + CO2  (mitochondria)
   Genes: ALAS1 or CPNE7
   Evidence: PMID 7592562

3. HMR_4744, EC 4.2.1.24
   2 5-aminolevulinate => H+ + 2 H2O + porphobilinogen  (cytosol)
   Genes: ALAD
   Evidence: PMID 15144063, 2394940

4. HMR_4746, EC 2.5.1.61
   H2O + 4 porphobilinogen => 4 H+ + hydroxymethylbilane + 4 NH3  (cytosol)
   Genes: HMBS
   Evidence: PMID 1418238

5. HMR_4748, EC 4.2.1.75
   hydroxymethylbilane => H2O + uroporphyrinogen III  (cytosol)
   Genes: UROS
   Evidence: PMID 3138984, 6466301, 7092213

6. HMR_4750, EC 4.1.1.37
   4 H+ + uroporphyrinogen III => 4 CO2 + coproporphyrinogen III  (cytosol)
   Genes: UROD

7. HMR_4752, EC 1.3.3.3
   coproporphyrinogen III + 2 H+ + O2 => 2 CO2 + 2 H2O + protoporphyrinogen IX  (cytosol)
   Genes: CPOX
   Evidence: PMID 11248690, 16176984, 16239244

8. HMR_4757, EC 1.3.3.4
   3 O2 + protoporphyrinogen IX => 3 H2O2 + protoporphyrin  (cytosol)
   Genes: PPOX

9. HMR 4771
   H2O + uroporphyrinogen I <=> hydroxymethylbilane  (cytosol)

10. HMR_4755, EC 1.3.3.4
   3 O2 + protoporphyrinogen IX => 3 H2O2 + protoporphyrin  (mitochondria)
   Genes: PPOX
   Evidence: PMID 14535846, 16621625, 9578577

11. HMR_4758, EC 4.99.1.1
   Fe2+ [mitochondria] + protoporphyrin [mitochondria] => 2 H+ [cytosol] + heme [mitochondria]
   Genes: FECH
   Evidence: PMID 11175906, 11215517, 11853551, 11947230, 1624416, 182145, 2310748, 3196293, 3702737, 406931, 6425295, 7309736, 8818224, 9712849, 9808757

12. HMR_4764, EC 1.3.1.24
   biliverdin + H+ + NADH => bilirubin + NAD+  (cytosol)
   Genes: BLVRB or BLVRA

13. Uroporphyrinogen Decarboxylase, EC 4.1.1.37
   4 H+ + uroporphyrinogen I => 4 CO2 + coproporphyrinogen I  (cytosol)
   Genes: UROD
   Evidence: PMID 17360334

14. HMR_8634, EC 1.5.1.30, 1.3.1.24
   biliverdin + H+ + NADPH => bilirubin + NADP+  (cytosol)
   Genes: BLVRB or BLVRA

Genes: HPS3, FXN, FTH1, ALAS1, CPNE7, ALAD, HMBS, UROS, UROD, CPOX, PPOX, FECH, BLVRB, BLVRA

Subsystem: Porphyrin metabolism